propanoate fermentation to 2-methylbutanoate in an organism or community that the file does not name
Subsystem of L_lactis_NZ9000 (DriesClose/Validation-PaRMMoSaHN), a genome-scale metabolic model of an organism or community that the file does not name. It holds 19 reactions and 1 gene.

1. Succinyl-CoA:acetyl-CoA C-acyltransferase, EC 2.3.1.9, 2.3.1.16
   CoA + 3-Oxoadipyl-CoA => Acetyl-CoA + Succinyl-CoA  (cytosol)
   Genes: KDHFCO_04870
   KEGG R00829; MetaNetX MNXR94967

2. acetyl-CoA:propanoyl-CoA 2-C-acetyltransferase, EC 2.3.1.9, 2.3.1.16
   Acetyl-CoA + Propionyl-CoA <=> CoA + 2-Methylacetoacetyl-CoA  (cytosol)
   Genes: KDHFCO_04870
   KEGG R00927; MetaNetX MNXR95195

3. butanoyl-CoA:acetyl-CoA C-butanoyltransferase, EC 2.3.1.9, 2.3.1.16
   Acetyl-CoA + Butyryl-CoA <=> CoA + 3-Oxohexanoyl-CoA  (cytosol)
   Genes: KDHFCO_04870
   KEGG R01177; MetaNetX MNXR95196

4. Octanoyl-CoA:acetyl-CoA C-acyltransferase, EC 2.3.1.9, 2.3.1.16
   Acetyl-CoA + Octanoyl-CoA <=> CoA + 3-Oxodecanoyl-CoA  (cytosol)
   Genes: KDHFCO_04870
   KEGG R03778; MetaNetX MNXR95198

5. myristoyl-CoA:acetylCoA C-myristoyltransferase, EC 2.3.1.9, 2.3.1.16
   Acetyl-CoA + Myristoyl-CoA <=> CoA + 3-Oxopalmitoyl-CoA  (cytosol)
   Genes: KDHFCO_04870
   KEGG R03991; MetaNetX MNXR95203

6. Decanoyl-CoA:acetyl-CoA C-acyltransferase, EC 2.3.1.9, 2.3.1.16
   Acetyl-CoA + Decanoyl-CoA <=> CoA + 3-Oxododecanoyl-CoA  (cytosol)
   Genes: KDHFCO_04870
   KEGG R04742; MetaNetX MNXR95200

7. Hexanoyl-CoA:acetyl-CoA C-acyltransferase, EC 2.3.1.9, 2.3.1.16
   Acetyl-CoA + Hexanoyl-CoA <=> CoA + 3-Oxooctanoyl-CoA  (cytosol)
   Genes: KDHFCO_04870
   KEGG R04747; MetaNetX MNXR109092

8. rxn03796, EC 2.3.1.9, 2.3.1.16
   CoA + Benzoyl acetyl-CoA <=> H+ + Acetyl-CoA + Benzoyl-CoA  (cytosol)
   Genes: KDHFCO_04870
   KEGG R05506; MetaNetX MNXR109642

9. Acyl-CoA:acetyl-CoA C-acyltransferase, EC 2.3.1.9, 2.3.1.16
   Acetyl-CoA + Acyl-CoA <=> CoA + 3-Oxoacyl-CoA  (cytosol)
   Genes: KDHFCO_04870
   KEGG R00391; MetaNetX MNXR100928

10. Lauroyl-CoA:acetyl-CoA C-acyltransferase, EC 2.3.1.9, 2.3.1.16
   Acetyl-CoA + Lauroyl-CoA <=> CoA + 3-Oxotetradecanoyl-CoA  (cytosol)
   Genes: KDHFCO_04870
   KEGG R03858; MetaNetX MNXR95201

11. rxn07681, EC 2.3.1.9, 2.3.1.16
   Acetyl-CoA + OPC6-CoA <=> CoA + 3-Oxo-OPC8-CoA  (cytosol)
   Genes: KDHFCO_04870
   KEGG R07891; MetaNetX MNXR111474

12. rxn07685, EC 2.3.1.9, 2.3.1.16
   Acetyl-CoA + OPC4-CoA <=> CoA + 3-Oxo-OPC6-CoA  (cytosol)
   Genes: KDHFCO_04870
   KEGG R07895; MetaNetX MNXR111478

13. rxn07689, EC 2.3.1.9, 2.3.1.16
   Acetyl-CoA + (+)-7-Isojasmonic acid CoA <=> CoA + 3-Oxo-OPC4-CoA  (cytosol)
   Genes: KDHFCO_04870
   KEGG R07899; MetaNetX MNXR111482

14. rxn07727, EC 2.3.1.9, 2.3.1.16
   Acetyl-CoA + (4Z,7Z,10Z,13Z,16Z,19Z)-Docosahexaenoyl-CoA <=> CoA + (6Z,9Z,12Z,15Z,18Z,21Z)-3-Oxotetracosahexa-6,9,12,15,18,21-enoyl-CoA  (cytosol)
   Genes: KDHFCO_04870
   KEGG R07937; MetaNetX MNXR111520

15. rxn07743, EC 2.3.1.9, 2.3.1.16
   Acetyl-CoA + (4Z,7Z,10Z,13Z,16Z)-Docosapentaenoyl-CoA <=> CoA + (6Z,9Z,12Z,15Z,18Z)-3-Oxotetracosapenta-6,9,12,15,18-enoyl-CoA  (cytosol)
   Genes: KDHFCO_04870
   KEGG R07953; MetaNetX MNXR111536

16. 7-methyl-3-oxo-6-octenoyl-CoA:acetyl-CoA C-acyltransferase, EC 2.3.1.9, 2.3.1.16
   CoA + 7-Methyl-3-oxo-6-octenoyl-CoA <=> Acetyl-CoA + 5-Methylhex-4-enoyl-CoA  (cytosol)
   Genes: KDHFCO_04870
   KEGG R08091; MetaNetX MNXR111670

17. 3-methylcrotonyl-CoA:acetyl-CoA C-acyltransferase, EC 2.3.1.9, 2.3.1.16
   CoA + 5-Methyl-3-oxo-4-hexenoyl-CoA <=> H+ + Acetyl-CoA + Dimethylacryloyl-CoA  (cytosol)
   Genes: KDHFCO_04870
   KEGG R08095; MetaNetX MNXR111674

18. acetyl-CoA C-acyltransferase, putative / 3-ketoacyl-CoA thiolase, putative, EC 2.3.1.9, 2.3.1.16
   CoA + 3alpha,7alpha-Dihydroxy-5beta-24-oxocholestanoyl-CoA => Propionyl-CoA + Chenodeoxyglycocholoyl-CoA  (cytosol)
   Genes: KDHFCO_04870

19. 3-ketoacyl-CoA thiolase, EC 2.3.1.9, 2.3.1.16
   CoA + 3-Oxostearoyl-CoA => H+ + Acetyl-CoA + Palmitoyl-CoA  (cytosol)
   Genes: KDHFCO_04870